One subsystem of YL44 (AGStecher/OMM12-Resource), a genome-scale metabolic model of Akkermansia muciniphila: 4 reactions and 1 gene.

- ATP + ACP + Myristic acid → PPi + H+ + AMP + Myristoyl-ACP in the cytosol. myristate-[acyl-carrier-protein] ligase (EC 6.2.1.20), encoded by QQR33822_1.
- ATP + ACP + ddca → PPi + H+ + AMP + Dodecanoyl-ACP in the cytosol. laurate-[acyl-carrier-protein] ligase (EC 6.2.1.20), encoded by QQR33822_1.
- ATP + ACP + Decanoate → PPi + H+ + AMP + Decanoyl-ACP in the cytosol. acyl-[acyl-carrier-protein] synthetase  (n-C10:0) (EC 6.2.1.20), encoded by QQR33822_1.
- ATP + ACP + octanoate → PPi + H+ + AMP + Octanoyl-ACP in the cytosol. acyl-[acyl-carrier-protein] synthetase  (n-C8:0) (EC 6.2.1.20), encoded by QQR33822_1.

Subsystem: alkane biosynthesis I